Beta oxidation of unsaturated fatty acids (n-7) (peroxisomal) in Homo sapiens
Subsystem of ecModel_batch (SysBioChalmers/EnzymeConstrained_humanModels), a genome-scale metabolic model of Homo sapiens. It holds 12 reactions and 9 genes.

1. (arm) (arm_HMR_3356)
   (13Z)-eicosenoyl-CoA + O2 → pmet_HMR_3356  (peroxisome)
   Genes: ACOX3 or ACOX1

2. (No1) (HMR_3356No1)
   12.8601 prot_O15254 [extracellular] + pmet_HMR_3356 [peroxisome] → H2O2 [peroxisome] + trans,cis-2,13-eicosadienoyl-CoA [peroxisome]
   Genes: ACOX3

3. (No1) (HMR_3357No1)
   H2O [peroxisome] + trans,cis-2,13-eicosadienoyl-CoA [peroxisome] + 1.5288e-07 prot_P40939 [extracellular] + 1.5288e-07 prot_Q08426 [extracellular] + 1.5288e-07 prot_O75521 [extracellular] + 1.5288e-07 prot_P42126 [extracellular] → 3(S)-hydroxy-13-cis-eicosenoyl-CoA [peroxisome]
   Genes: HADHA and EHHADH and ECI1 and ECI2

4. (No1) (HMR_3358No1)
   3(S)-hydroxy-13-cis-eicosenoyl-CoA [peroxisome] + NAD+ [peroxisome] + 1.5288e-07 prot_Q08426 [extracellular] + 1.5288e-07 prot_P09110 [extracellular] + 1.5288e-07 prot_P51659 [extracellular] → 3-oxo-13-cis-eicosenoyl-CoA [peroxisome] + H+ [peroxisome] + NADH [peroxisome]
   Genes: ACAA1 and EHHADH and HSD17B4

5. (No1) (HMR_3359No1)
   3-oxo-13-cis-eicosenoyl-CoA [peroxisome] + CoA [peroxisome] + 1.8769e-05 prot_P09110 [extracellular] + 1.8769e-05 prot_Q9ULV0 [extracellular] → acetyl-CoA [peroxisome] + cis-vaccenoyl-CoA [peroxisome]
   Genes: ACAA1 and MYO5B

6. (arm) (arm_HMR_3360)
   cis-vaccenoyl-CoA + O2 → pmet_HMR_3360  (peroxisome)
   Genes: ACOX3 or ACOX1

7. (No1) (HMR_3360No1)
   12.8601 prot_O15254 [extracellular] + pmet_HMR_3360 [peroxisome] → H2O2 [peroxisome] + trans,cis-octadeca-2,11-dienoyl-CoA [peroxisome]
   Genes: ACOX3

8. (No1) (HMR_3361No1)
   H2O [peroxisome] + trans,cis-octadeca-2,11-dienoyl-CoA [peroxisome] + 1.5288e-07 prot_P40939 [extracellular] + 1.5288e-07 prot_Q08426 [extracellular] + 1.5288e-07 prot_O75521 [extracellular] + 1.5288e-07 prot_P42126 [extracellular] → (S)-3-hydroxy-11-cis-octadecenoyl-CoA [peroxisome]
   Genes: HADHA and EHHADH and ECI1 and ECI2

9. (No1) (HMR_3362No1)
   (S)-3-hydroxy-11-cis-octadecenoyl-CoA [peroxisome] + NAD+ [peroxisome] + 1.5288e-07 prot_Q08426 [extracellular] + 1.5288e-07 prot_P09110 [extracellular] + 1.5288e-07 prot_P51659 [extracellular] → 3-oxo-11-cis-octadecenoyl-CoA [peroxisome] + H+ [peroxisome] + NADH [peroxisome]
   Genes: ACAA1 and EHHADH and HSD17B4

10. (No1) (HMR_3363No1)
   3-oxo-11-cis-octadecenoyl-CoA [peroxisome] + CoA [peroxisome] + 1.8769e-05 prot_P09110 [extracellular] + 1.8769e-05 prot_Q9ULV0 [extracellular] → acetyl-CoA [peroxisome] + palmitoleoyl-CoA [peroxisome]
   Genes: ACAA1 and MYO5B

11. (No2) (HMR_3360No2)
   12.8601 prot_Q15067 [extracellular] + pmet_HMR_3360 [peroxisome] → H2O2 [peroxisome] + trans,cis-octadeca-2,11-dienoyl-CoA [peroxisome]
   Genes: ACOX1

12. (No2) (HMR_3356No2)
   12.8601 prot_Q15067 [extracellular] + pmet_HMR_3356 [peroxisome] → H2O2 [peroxisome] + trans,cis-2,13-eicosadienoyl-CoA [peroxisome]
   Genes: ACOX1

Genes: ACOX3, ACOX1, HADHA, EHHADH, ECI1, ECI2, ACAA1, HSD17B4, MYO5B